One subsystem of Path2Models BMID000000140494, a genome-scale metabolic model of Marivirga tractuosa (strain ATCC 23168 / DSM 4126 / NBRC 15989 / NCIMB 1408 / VKM B-1430 / H-43): 6 reactions and 3 genes.
The model assigns no subsystems; reactions are grouped by the KEGG pathway of their KEGG reaction, so a group may be only a fragment of its pathway. Arrows are two-way because the pipeline did not curate directions.

1. 4-carboxymethylenebut-2-en-4-olide lactonohydrolase, EC 3.1.1.45
   H2O + trans-dienelactone ⇌ H(+) + maleylacetate  (intracellular)
   Genes: Ftrac_0187 or MetaCyc_GI2X_192_MONOMER or MetaCyc_GI2X_2837_MONOMER

2. 4-Carboxymethylenebut-2-en-4-olide lactonohydrolase, EC 3.1.1.45
   H2O + 4-carboxylatomethylenebut-2-en-4-olide ⇌ H(+) + maleylacetate  (intracellular)
   Genes: Ftrac_0187 or MetaCyc_GI2X_192_MONOMER or MetaCyc_GI2X_2837_MONOMER

3. 4-carboxymethylenebut-2-en-4-olide lactonohydrolase, EC 3.1.1.45
   H2O + 2,5-dichloro-trans-dienelactone ⇌ H(+) + 2,5-dichloro-4-oxohex-2-enedioate(2-)  (intracellular)
   Genes: Ftrac_0187

4. R05511, EC 3.1.1.45
   H2O + cis-2-chloro-4-carboxylatomethylenebut-2-en-1,4-olide ⇌ H(+) + 2-chloromaleylacetate  (intracellular)
   Genes: Ftrac_0187

5. Protoanemonin lactonohydrolase, EC 3.1.1.45
   H2O + protoanemonin ⇌ H(+) + cis-Acetylacrylate  (intracellular)
   Genes: Ftrac_0187

6. 2,3,5-trichlorodienelactone lactonohydrolase, EC 3.1.1.45
   H2O + 2,3,5-Trichlorodienelactone ⇌ H(+) + 2,3,5-trichloromaleylacetic acid  (intracellular)
   Genes: Ftrac_0187

Subsystem: Chlorocyclohexane and chlorobenzene degradation